Pentose and glucuronate interconversions in Anaerobiospirillum succiniciproducens DSM 640001
Subsystem of AGORA 1.03 Anaerobiospirillum succiniciproducens DSM 640001, a genome-scale metabolic model of Anaerobiospirillum succiniciproducens DSM 640001. It holds 13 reactions and 14 genes.

1. arabinose-5-phosphate isomerase, EC 5.3.1.13
   D-ribulose 5-phosphate(2-) <=> D-Arabinose 5-phosphate  (cytosol)
   Genes: g.207031.CDS.924

2. L-arabinitol:NADP oxidoreductase
   L-arabinitol + NADP+ <=> L-arabinose + H+ + NADPH  (cytosol)
   Genes: g.207031.CDS.496 or g.207031.CDS.1685

3. altronate hydrolase, EC 4.2.1.7
   D-Altronate => 2-Dehydro-3-deoxy-D-gluconate + H2O  (cytosol)
   Genes: g.207031.CDS.520

4. 2-dehydro-3-deoxygluconokinase, EC 2.7.1.178, 2.7.1.45
   2-Dehydro-3-deoxy-D-gluconate + ATP => 2-Dehydro-3-deoxy-D-gluconate 6-phosphate + ADP + H+  (cytosol)
   Genes: g.207031.CDS.1698

5. D ribose aldose ketose isomerase
   D-ribose <=> D-ribulose  (cytosol)
   Genes: g.207031.CDS.1252

6. glucuronate isomerase (D-glucuronate), EC 5.3.1.12
   D-glucuronate <=> D-Fructuronate  (cytosol)
   Genes: g.207031.CDS.1257

7. Mannonate oxidoreductase, EC 1.1.1.57
   D-Mannonate + NAD+ <=> D-Fructuronate + H+ + NADH  (cytosol)
   Genes: g.207031.CDS.1785

8. glucuronate isomerase (D-galacturonate), EC 5.3.1.12
   D-Galacturonate <=> D-Tagaturonate  (cytosol)
   Genes: g.207031.CDS.1257

9. tagaturonate reductase, EC 1.1.1.58
   D-Altronate + NAD+ <=> H+ + NADH + D-Tagaturonate  (cytosol)
   Genes: g.207031.CDS.307

10. lacaldehyde reductase (R-propane-1,2-diol forming), EC 1.1.1.77
   H+ + (R)-lactaldehyde + NADH <=> (R)-propane-1,2-diol + NAD+  (cytosol)
   Genes: g.207031.CDS.1007 or g.207031.CDS.1761

11. D-mannonate hydrolyase, EC 4.2.1.8
   D-Mannonate => 2-Dehydro-3-deoxy-D-gluconate + H2O  (cytosol)
   Genes: g.207031.CDS.1125

12. UDPglucoseNAD+ oxidoreductase
   H2O + 2 NAD+ + UDPglucose <=> 3 H+ + 2 NADH + UDP-D-glucuronate  (cytosol)
   Genes: g.207031.CDS.1401

13. xylose isomerase, EC 5.3.1.5
   aldehydo-D-xylose <=> D-xylulose  (cytosol)
   Genes: g.207031.CDS.1369